D-Alanine metabolism in Bacillus anthracis (strain A0248)
Subsystem of Path2Models BMID000000141854, a genome-scale metabolic model of Bacillus anthracis (strain A0248). It holds 4 reactions and 8 genes.
The model assigns no subsystems; reactions are grouped by the KEGG pathway of their KEGG reaction, so a group may be only a fragment of its pathway. Arrows are two-way because the pipeline did not curate directions.

- H(+) + D-alanyl-D-alanine + ADP + phosphate <=> 2 D-alanine zwitterion + ATP in the intracellular. D-alanine:D-alanine ligase (ADP-forming) (EC 6.3.2.4), encoded by BAA_0272 or BAA_2673. KEGG R01150.
- pyruvate + D-glutamate <=> D-alanine zwitterion + 2-oxoglutarate in the intracellular. D-Alanine:2-oxoglutarate aminotransferase (EC 2.6.1.21), encoded by BAA_2318 or BAA_5498. KEGG R01148.
- D-alanine zwitterion <=> L-alanine zwitterion in the intracellular. alanine racemase (EC 5.1.1.1), encoded by BAA_0279 or BAA_2145. KEGG R00401.
- H(+) + diphosphate(3-) + AMP + O-D-alanyl-poly(ribitol phosphate) <=> D-alanine zwitterion + poly(ribitol phosphate) + ATP in the intracellular. D-Alanine:poly(ribitol phosphate) ligase (AMP-forming) (EC 6.1.1.13), encoded by BAA_1456 or BAA_1458. KEGG R02718.